One subsystem of KBase model GCF_000284375.1, a genome-scale metabolic model of Bradyrhizobium japonicum USDA 6: 11 reactions and 12 genes.
The model file names no subsystems; reactions are grouped by the subsystem or pathway that their identifiers have in BiGG, VMH, KEGG or MetaCyc, so a group may be only a fragment of its pathway.

1. (S)-malate:NAD+ oxidoreductase, EC 1.1.1.299, 1.1.1.37
   NAD + L-Malate ⇌ NADH + Oxaloacetate + H+  (cytosol)
   Genes: BJ6T_RS02035

2. acetyl-CoA:oxaloacetate C-acetyltransferase (thioester-hydrolysing), EC 2.3.3.1, 2.3.3.16, 2.3.3.3
   H2O + Acetyl-CoA + Oxaloacetate → CoA + H+ + Citrate  (cytosol)
   Genes: BJ6T_RS23445 and BJ6T_RS00905

3. citrate hydro-lyase (cis-aconitate-forming), EC 4.2.1.3, 4.2.1.4
   Citrate ⇌ H2O + cis-Aconitate  (cytosol)
   Genes: BJ6T_RS02085

4. isocitrate hydro-lyase (cis-aconitate-forming), EC 4.2.1.3
   Isocitrate ⇌ H2O + cis-Aconitate  (cytosol)
   Genes: BJ6T_RS02085

5. Succinate:CoA ligase (ADP-forming), EC 6.2.1.5
   ATP + CoA + Succinate ⇌ ADP + Phosphate + Succinyl-CoA  (cytosol)
   Genes: BJ6T_RS02030 and BJ6T_RS02020

6. succinyl-CoA:enzyme N6-(dihydrolipoyl)lysine S-succinyltransferase, EC 2.3.1.61
   Succinyl-CoA + Dihydrolipoamide ⇌ CoA + S-Succinyldihydrolipoamide  (cytosol)
   Genes: BJ6T_RS02010

7. 3-Carboxy-1-hydroxypropyl-ThPP:lipoamde, EC 1.2.4.2
   Lipoamide + 3-Carboxy-1-hydroxypropyl-ThPP ⇌ TPP + S-Succinyldihydrolipoamide  (cytosol)
   Genes: BJ6T_RS02015

8. 2-Oxoglutarate:Thiamin diphosphate 2-oxidoreductase(decarboxylating, EC 1.2.4.2
   2-Oxoglutarate + TPP + H+ → CO2 + 3-Carboxy-1-hydroxypropyl-ThPP  (cytosol)
   Genes: BJ6T_RS02015

9. (S)-malate hydro-lyase (fumarate-forming), EC 4.2.1.2
   L-Malate ⇌ H2O + Fumarate  (cytosol)
   Genes: BJ6T_RS18765 or (BJ6T_RS14080 and BJ6T_RS30245)

10. Isocitrate:NADP+ oxidoreductase (decarboxylating), EC 1.1.1.42
   NADP + Isocitrate ⇌ NADPH + H+ + Oxalosuccinate  (cytosol)
   Genes: BJ6T_RS19145

11. oxalosuccinate carboxy-lyase (2-oxoglutarate-forming), EC 1.1.1.42, 4.1.1.-
   H+ + Oxalosuccinate → CO2 + 2-Oxoglutarate  (cytosol)
   Genes: BJ6T_RS19145

Subsystem: Citrate cycle (TCA cycle)